Lactobacillus plantarum strain ER (Tjmoutinho/Lactobacillus): Riboflavin metabolism
Organism: Lactiplantibacillus plantarum
8 reactions and 6 genes.
The model file names no subsystems; reactions are grouped by the subsystem or pathway that their identifiers have in BiGG, VMH, KEGG or MetaCyc, so a group may be only a fragment of its pathway.

1. D-ribulose 5-phosphate formate-lyase (L-3,4-dihydroxybutan-2-one 4-phosphate-forming) (rxn05040_c), EC 4.1.99.12
   D-Ribulose5-phosphate => Formate + H+ + 3-4-dihydroxy-2-butanone4-phosphate  (cytosol)
   Genes: 1590_._199_._peg_._1475 and 1590_._199_._peg_._1475

2. 5-amino-6-(D-ribitylamino)uracil butanedionetransferase (rxn03080_c), EC 2.5.1.78
   4--1-D-Ribitylamino-5-aminouracil + 3-4-dihydroxy-2-butanone4-phosphate <=> 2 H2O + Phosphate + H+ + 6-7-Dimethyl-8--1-D-ribityllumazine  (cytosol)
   Genes: 1590_._199_._peg_._1476

3. 6,7-Dimethyl-8-(1-D-ribityl)lumazine:6,7-dimethyl-8-(1-D-ribityl)lumazine 2,3-butanediyltransferase (rxn00048_c), EC 2.5.1.9
   H+ + 2 6-7-Dimethyl-8--1-D-ribityllumazine => Riboflavin + 4--1-D-Ribitylamino-5-aminouracil  (cytosol)
   Genes: 1590_._199_._peg_._1474

4. ATP:riboflavin 5'-phosphotransferase (rxn00392_c), EC 2.7.1.26
   ATP + Riboflavin <=> ADP + FMN + H+  (cytosol)
   Genes: (1590_._199_._peg_._1939 or 1590_._199_._peg_._971) and (1590_._199_._peg_._1939 or 1590_._199_._peg_._971)

5. ATP:FMN adenylyltransferase (rxn00122_c), EC 2.7.7.2
   ATP + FMN => PPi + FAD  (cytosol)
   Genes: (1590_._199_._peg_._1939 or 1590_._199_._peg_._971) and (1590_._199_._peg_._1939 or 1590_._199_._peg_._971)

6. GTP 7,8-8,9-dihydrolase (diphosphate-forming) (rxn00300_c), EC 3.5.4.25
   3 H2O + GTP => PPi + Formate + 3 H+ + 2,5-Diamino-6-(5'-phosphoribosylamino)-4-pyrimidineone  (cytosol)
   Genes: 1590_._199_._peg_._1475

7. 2,5-Diamino-6-hydroxy-4-(5-phosphoribosylamino)-pyrimidine 2-aminohydrolase (rxn02475_c), EC 3.5.4.26
   H2O + H+ + 2,5-Diamino-6-(5'-phosphoribosylamino)-4-pyrimidineone => NH3 + 5-Amino-6--5-phosphoribosylaminouracil  (cytosol)
   Genes: 1590_._199_._peg_._1473 and 1590_._199_._peg_._1473

8. 5-amino-6-(5-phosphoribitylamino)uracil:NADP+ 1'-oxidoreductase (rxn02474_c), EC 1.1.1.193
   NADP + 5-Amino-6--5-phosphoribitylaminouracil <=> NADPH + H+ + 5-Amino-6--5-phosphoribosylaminouracil  (cytosol)
   Genes: 1590_._199_._peg_._1473 or 1590_._199_._peg_._1473

Genes: 1590_._199_._peg_._1475, 1590_._199_._peg_._1939, 1590_._199_._peg_._971, 1590_._199_._peg_._1476, 1590_._199_._peg_._1474, 1590_._199_._peg_._1473